poly(glycerol phosphate) wall teichoic acid biosynthesis in an organism or community that the file does not name
Subsystem of miBC2022_Pumilibacter_muris_CLA_AA_M08-draft (thh32/MiMiC2), a genome-scale metabolic model of an organism or community that the file does not name. It holds 4 reactions and 20 genes.

1. ATP phosphohydrolase (protein-secreting), EC 7.6.2.2, 3.6.3.44
   H2O + ATP => H+ + ADP + Phosphate  (cytosol)
   Genes: (NODE_1_length_542186_cov_348.989008_109847_111376 or NODE_1_length_542186_cov_348.989008_492457_490946 or NODE_5_length_212698_cov_356.816241_1771_3120) and (NODE_1_length_542186_cov_348.989008_489968_488649 or NODE_1_length_542186_cov_348.989008_111453_112826) and NODE_1_length_542186_cov_348.989008_216262_217014 and (NODE_1_length_542186_cov_348.989008_58261_59385 or NODE_2_length_407529_cov_358.911617_289213_290937 or NODE_2_length_407529_cov_358.911617_291027_292712 or NODE_5_length_212698_cov_356.816241_20011_18896 or NODE_5_length_212698_cov_356.816241_179085_179843 or NODE_6_length_177743_cov_364.781247_43700_45442 or NODE_6_length_177743_cov_364.781247_41911_43662 or NODE_6_length_177743_cov_364.781247_7740_9539 or NODE_6_length_177743_cov_364.781247_78807_80462 or NODE_6_length_177743_cov_364.781247_9547_11436 or NODE_6_length_177743_cov_364.781247_119611_120558 or NODE_7_length_161188_cov_341.758775_79332_77698) and NODE_2_length_407529_cov_358.911617_183809_180999

2. UDP-N-acetyl-D-glucosamine 2-epimerase, EC 5.1.3.14
   H2O + UDP-N-acetylglucosamine => UDP + N-Acetyl-D-mannosamine  (cytosol)
   Genes: NODE_3_length_264418_cov_367.729160_104942_106018

3. UDP-N-acetyl-D-glucosamine 2-epimerase, EC 5.1.3.14
   UDP-N-acetylglucosamine <=> UDP-N-acetyl-D-mannosamine  (cytosol)
   Genes: NODE_3_length_264418_cov_367.729160_104942_106018

4. N-acetyl-D-mannosamine N-acetylmannosaminohydrolase, EC 5.1.3.14
   H2O + UDP-N-acetyl-D-mannosamine => UDP + N-Acetyl-D-mannosamine  (cytosol)
   Genes: NODE_3_length_264418_cov_367.729160_104942_106018